Cricetulus griseus (cnapy-org/metabolic-pathway-maps): AMINOSUGAR METABOLISM
Organism: Cricetulus griseus
33 reactions and 29 genes.

1. N-acetylgalactosamine kinase, EC 2.7.1.157, 2.7.1.162
   N-Acetyl-D-galactosamine + ATP => N-Acetyl-D-galactosamine 1-phosphate + ADP + H+  (cytosol)
   Genes: Galk2

2. UDP-N-acetylgalactosamine diphosphorylase, EC 2.7.7.83
   N-Acetyl-D-galactosamine 1-phosphate + H+ + UTP => Diphosphate + UDP-N-acetyl-D-galactosamine  (cytosol)
   Genes: Uap1 or Uap1l1

3. UDP-N-acetylglucosamine 4-epimerase, EC 5.1.3.2, 5.1.3.7
   UDP-N-acetyl-D-glucosamine <=> UDP-N-acetyl-D-galactosamine  (cytosol)
   Genes: LOC100759306

4. CHTNASE
   Chtn c + 2 H2O => 3 N-Acetyl-D-glucosamine  (cytosol)
   Genes: Chit1 or LOC100760661

5. N-acetylglucosamine 2-epimerase, EC 5.1.3.8
   N-Acetyl-D-glucosamine <=> N-Acetyl-D-mannosamine  (cytosol)
   Genes: LOC100753186

6. N-Acetylneuraminate lyase, EC 4.1.3.3
   N-Acetylneuraminate <=> N-Acetyl-D-mannosamine + Pyruvate  (cytosol)
   Genes: Npl

7. N-acetyl-D-mannosamine kinase, EC 2.7.1.60
   N-Acetyl-D-mannosamine + ATP => N-Acetyl-D-mannosamine 6-phosphate + ADP + H+  (cytosol)
   Genes: Gne or Nagk

8. N-Acetylneuraminate 9-phosphate pyruvate-lyase (pyruvate-phosphorylating), EC 2.5.1.57
   N-Acetyl-D-mannosamine 6-phosphate + H2O + Phosphoenolpyruvate => Acnamp c + Phosphate  (cytosol)
   Genes: Nans

9. N-Acetylneuraminate 9-phosphate phosphohydrolase, EC 3.1.3.29
   Acnamp c + H2O => N-Acetylneuraminate + Phosphate  (cytosol)
   Genes: Nanp

10. CMPSAS
   N-Acetylneuraminate + CTP => CMP-N-acetylneuraminate + Diphosphate  (cytosol)
   Genes: Cmas

11. CMP-N-acetylneuraminate monooxygenase, NADH
   CMP-N-acetylneuraminate + H+ + NADPH + O2 => CMP-N-glycoloylneuraminate + H2O + NADP+  (cytosol)
   Genes: Cmah

12. CMP-N-acetylneuraminate monooxygenase, NADPH, EC 1.14.18.2
   CMP-N-acetylneuraminate + H+ + NADH + O2 => CMP-N-glycoloylneuraminate + H2O + NAD+  (cytosol)
   Genes: Cmah

13. N-acetylglucosamine kinase, EC 2.7.1.59
   N-Acetyl-D-glucosamine + ATP => N-Acetyl-D-glucosamine 6-phosphate + ADP + H+  (cytosol)
   Genes: Nagk

14. Phosphoacetylglucosamine mutase, EC 5.4.2.3
   N-Acetyl-D-glucosamine 6-phosphate <=> N-Acetyl-D-glucosamine 1-phosphate  (cytosol)
   Genes: Pgm3

15. UDP-N-acetylglucosamine diphosphorylase, EC 2.7.7.23
   N-Acetyl-D-glucosamine 1-phosphate + H+ + UTP => Diphosphate + UDP-N-acetyl-D-glucosamine  (cytosol)
   Genes: Uap1 or Uap1l1

16. UDP-N-acetyl-D-glucosamine 2-epimerase (Hydrolysis), EC 3.2.1.183, 5.1.3.14, 5.1.3.7
   H2O + UDP-N-acetyl-D-glucosamine => N-Acetyl-D-mannosamine + H+ + UDP  (cytosol)
   Genes: Gne

17. N-acetylglucosamine-6-phosphate deacetylase, EC 3.5.1.25
   N-Acetyl-D-glucosamine 6-phosphate + H2O => Acetate + D-Glucosamine 6-phosphate  (cytosol)
   Genes: Amdhd2

18. N acetylglucosamine 6 phosphate synthase, EC 2.3.1.4
   Acetyl-CoA + D-Glucosamine 6-phosphate => N-Acetyl-D-glucosamine 6-phosphate + CoA + H+  (cytosol)
   Genes: Gnpnat1

19. Glucosamine-6-phosphate deaminase, EC 3.5.99.6
   D-Glucosamine 6-phosphate + H2O => D-Fructose 6-phosphate + Ammonium  (cytosol)
   Genes: Gnpda2 or Gnpda1

20. Glutamine-fructose-6-phosphate transaminase, EC 2.6.1.16
   D-Fructose 6-phosphate + L-Glutamine => D-Glucosamine 6-phosphate + L-Glutamate  (cytosol)
   Genes: Gfpt2

21. Chitinase, extracellular
   Chtn c + 2 H2O => 3 N-Acetyl-D-glucosamine  (extracellular space)
   Genes: LOC100760661

22. N-Acetylneuraminate 9-phosphate pyruvate-lyase (pyruvate-phosphorylating)
   H2O + D-Mannose 6-phosphate + Phosphoenolpyruvate => Kdnp c + Phosphate  (cytosol)
   Genes: Nans

23. 2-keto-3deoxy-D-glycero-D-galactononic acid phosphohydrolase
   H2O + Kdnp c => Kdn c + Phosphate  (cytosol)

24. CMP sialic acid synthase, nuclear, EC 2.7.7.43
   N-Acetylneuraminate + CTP => CMP-N-acetylneuraminate + Diphosphate  (nucleus)
   Genes: Cmas

25. Hexokinase (D-glucosamine:ATP), EC 2.7.1.1, 2.7.1.8
   ATP + D-Glucosamine => ADP + D-Glucosamine 6-phosphate + H+  (cytosol)
   Genes: Hk3 or Hk1 or Gck or Hk2 or Hkdc1

26. N-acetylgalactosamine kinase (ITP)
   N-Acetyl-D-galactosamine + ITP => N-Acetyl-D-galactosamine 1-phosphate + H+ + IDP  (cytosol)

27. UDP-N-acetyl-D-glucosamine 2-epimerase Aminosugars metabolism EC:5.1.3.14, EC 3.2.1.183, 5.1.3.7
   H2O + UDP-N-acetyl-D-glucosamine => N-Acetyl-D-mannosamine + H+ + UDP  (endoplasmic reticulum)

28. Glycolysis / Glyconeogenesis EC:2.7.1.1
   D-Glucosamine + ITP => D-Glucosamine 6-phosphate + H+ + IDP  (cytosol)

29. Glycolysis / Glyconeogenesis EC:2.7.1.1
   DATP + D-Glucosamine => DADP + D-Glucosamine 6-phosphate + H+  (cytosol)

30. GDP-L-fucose:NADP+ 4-oxidoreductase (3,5-epimerizing) Fructose and mannose metabolism EC:1.1.1.271
   GDP-4-dehydro-6-deoxy-D-mannose + H+ + NADH => GDP-L-fucose + NAD+  (cytosol)

31. EC:3.2.1.14
   2 Chtn c + H2O => 3 Chitobiose  (extracellular space)

32. Transport reaction
   Chitobiose [extracellular space] => Chitobiose [lysosome]

33. Beta-N-acetylhexosaminidase Aminosugars metabolism EC:3.2.1.52
   Chitobiose + H2O => 2 N-Acetyl-D-glucosamine  (lysosome)
   Genes: (Hexa and LOC100766960) or (Hexa and LOC100756663) or (Hexa and LOC100756951)

Genes: Galk2, Nanp, Npl, Cmah, Chit1, LOC100760661, Cmas, Hexa, LOC100766960, LOC100756663, LOC100756951, LOC100759306, Uap1, Uap1l1, LOC100753186, Gnpnat1, Nagk, Pgm3, Nans, Amdhd2, Gne, Gnpda2, Gnpda1, Gfpt2, Hk3, Hk1, Gck, Hk2, Hkdc1